One subsystem of Path2Models BMID000000140565, a genome-scale metabolic model of Yersinia enterocolitica subsp. palearctica serotype O:9 / biotype 3 (strain 105.5R(r)): 18 reactions and 15 genes.
The model assigns no subsystems; reactions are grouped by the KEGG pathway of their KEGG reaction, so a group may be only a fragment of its pathway. Arrows are two-way because the pipeline did not curate directions.

reaction | equation | compartment | EC | gene rule | PMID
3-Hydroxyisopentyl-CoA hydro-lyase | H2O + 3-methylbut-2-enoyl-CoA <=> 3-hydroxyisovaleryl-CoA | intracellular | 4.2.1.17 | YE105_C0269 or YE105_C2829 | -
acetyl-CoA:propanoyl-CoA 2-C-acetyltransferase | CoA + 2-methylacetoacetyl-CoA(4-) <=> acetyl-CoA(4-) + propionyl-CoA(4-) | intracellular | 2.3.1.16, 2.3.1.9 | YE105_C0268 or YE105_C2830 | -
(S)-Methylmalonate semialdehyde:NAD+ oxidoreductase (CoA-propanoylating) | CoA + NAD(+) + (S)-methylmalonate semialdehyde <=> NADH(2-) + CO(2) + propionyl-CoA(4-) | intracellular | 1.2.1.27 | YE105_C3750 | -
R07603 | 2 H(+) + (S)-3-methyl-2-oxovalerate + Thiamine diphosphate <=> CO(2) + 2-Methyl-1-hydroxybutyl-TPP | intracellular | 1.2.4.4 | YE105_C0130 or YE105_C0815 | -
R07604 | H(+) + [Dihydrolipoyllysine-residue (2-methylpropanoyl)transferase] S-(2-methylbutanoyl)dihydrolipoyllysine + Thiamine diphosphate <=> 2-Methyl-1-hydroxybutyl-TPP + Enzyme N6-(lipoyl)lysine | intracellular | 1.2.4.4 | YE105_C0130 or YE105_C0815 | -
enzyme N6-(dihydrolipoyl)lysine:NAD+ oxidoreductase | H(+) + NADH(2-) + Enzyme N6-(lipoyl)lysine <=> dihydrolipoylprotein + NAD(+) | intracellular | 1.8.1.4 | YE105_C0130 or YE105_C0815 or YE105_C1296 or YE105_C1297 or YE105_C0813 or YE105_C0814 | -
(S)-2-methylbutanoyl-CoA:enzyme N6-(dihydrolipoyl)lysine S-(2-methylbutanoyl)transferase | dihydrolipoylprotein + 2-methylbutanoyl-CoA <=> CoA + [Dihydrolipoyllysine-residue (2-methylpropanoyl)transferase] S-(2-methylbutanoyl)dihydrolipoyllysine | intracellular | 2.3.1.168 | YE105_C0130 or YE105_C0815 | -
3-Hydroxy-2-methylpropanoate:NAD+ oxidoreductase | 3-hydroxy-2-isobutyrate + NAD(+) <=> H(+) + NADH(2-) + (S)-methylmalonate semialdehyde | intracellular | 1.1.1.31, 1.1.1.35 | YE105_C0269 or YE105_C2829 | -
(2S,3S)-3-hydroxy-2-methylbutanoyl-CoA:NAD+ oxidoreductase | H(+) + NADH(2-) + 2-methylacetoacetyl-CoA(4-) <=> (2S,3S)-3-hydroxy-2-methylbutanoyl-CoA(4-) + NAD(+) | intracellular | 1.1.1.178, 1.1.1.35 | YE105_C0269 or YE105_C2829 | -
(2S,3S)-3-Hydroxy-2-methylbutanoyl-CoA hydro-liase | H2O + 2-methylbut-2-enoyl-CoA <=> (2S,3S)-3-hydroxy-2-methylbutanoyl-CoA(4-) | intracellular | 4.2.1.17 | YE105_C0269 or YE105_C2829 | -
L-leucine:NAD+ oxidoreductase (deaminating) | H(+) + NADH(2-) + NH4(+) + 4-methyl-2-oxopentanoate <=> L-leucine zwitterion + H2O + NAD(+) | intracellular | 1.4.1.9 | YE105_C0148 | -
L-Leucine:2-oxoglutarate aminotransferase | 4-methyl-2-oxopentanoate + L-glutamate <=> L-leucine zwitterion + 2-oxoglutarate | intracellular | 2.6.1.42, 2.6.1.6, 2.6.1.67 | YE105_C0148 | -
L-Valine:2-oxoglutarate aminotransferase | 3-methyl-2-oxobutanoate + L-glutamate <=> L-valine zwitterion + 2-oxoglutarate | intracellular | 2.6.1.42, 2.6.1.6 | YE105_C0148 or YE105_C2769 or YE105_C3889 | -
L-Isoleucine:2-oxoglutarate aminotransferase | 2-oxoglutarate + L-isoleucine zwitterion <=> (S)-3-methyl-2-oxovalerate + L-glutamate | intracellular | 2.6.1.42, 2.6.1.67 | YE105_C0148 | -
L-Isoleucine:oxygen oxidoreductase (deaminating) | H2O + L-isoleucine zwitterion + dioxygen <=> NH4(+) + hydrogen peroxide + (S)-3-methyl-2-oxovalerate | intracellular | 1.4.3.2 | YE105_C0148 | -
L-Valine:NAD+ oxidoreductase(deaminating) | H(+) + NADH(2-) + NH4(+) + 3-methyl-2-oxobutanoate <=> L-valine zwitterion + H2O + NAD(+) | intracellular | 1.4.1.23, 1.4.1.9 | YE105_C0148 or YE105_C2769 or YE105_C3889 | -
(R)-Methylmalonyl-CoA CoA-carbonylmutase | succinyl-CoA(5-) <=> (R)-methylmalonyl-CoA(5-) | intracellular | 5.4.99.2 | YE105_C1976 | -
(S)-3-Hydroxyisobutyryl-CoA hydro-lyase | H2O + methacrylyl-CoA <=> (S)-3-hydroxyisobutyryl-CoA | intracellular | 4.2.1.17 | YE105_C0269 or YE105_C2829 | -

Subsystem: Valine, leucine and isoleucine degradation